Methylglyoxal Metabolism in an organism or community that the file does not name
Subsystem of GCF_964239715.1 (pascalaldo/bigg_models_data), a genome-scale metabolic model of an organism or community that the file does not name. It holds 3 reactions and 3 genes.
The model file names no subsystems; reactions are grouped by the subsystem or pathway that their identifiers have in BiGG, VMH, KEGG or MetaCyc, so a group may be only a fragment of its pathway.

reaction | equation | compartment | EC | gene rule | PMID
Hydroxyacylglutathione hydrolase | H2O + (R)-S-Lactoylglutathione => Reduced glutathione + H+ + D-Lactate | cytosol | 3.1.2.6 | CLOINNGCF_964239715_17820 or CLOINNGCF_964239715_20710 | -
Methylglyoxal synthase | Dihydroxyacetone phosphate => Methylglyoxal + Phosphate | cytosol | 4.2.3.3 | none (spontaneous) | -
Aldose reductase (methylglyoxal) | H+ + Methylglyoxal + NADPH => Acetol cytosol + NADP+ | cytosol | 1.1.1.- | CLOINNGCF_964239715_00255 | -

Genes: CLOINNGCF_964239715_00255, CLOINNGCF_964239715_17820, CLOINNGCF_964239715_20710